iFF708 (Sophlechim/Modelagem-in-silico-de-plataformas-microbianas-em-escala-gen-mica): Cytosolic fatty acid synthesis
Organism: Saccharomyces cerevisiae S288C
14 reactions and 4 genes.

1. 3-hydroxyacyl-[acyl-carrier-protein] dehydrase, EC 4.2.1.61
   (R)-3-hydroxypalmitoyl-[acp]_C16H31O2SR <=> hexadecenoyl-[acp]_C16H29OSR  (cytosol)
   Genes: FAS1

2. Grouped fatty acid synthesis, cytosolic
   acyl-[acp]_C3H4OSR2 + 12 NADPH_C21H30N7O17P3 + 6 malonyl-[acp]_C3H3O3SR => 12 NADP(+)_C21H28N7O17P3 + myristoyl-[acp]_C14H27OSR + 6 CO2_CO2 + 6 acyl-carrier protein_HSR  (cytosol)
   Genes: ((ACB1 and ACC1) and FAS1) and FAS2

3. [Acyl-carrier-protein] malonyltransferase, EC 2.3.1.39
   malonyl-CoA_C24H38N7O19P3S + acyl-carrier protein_HSR <=> coenzyme A_C21H36N7O16P3S + malonyl-[acp]_C3H3O3SR  (cytosol)
   Genes: FAS1

4. [Acyl-carrier-protein] acetyltransferase, EC 2.3.1.38
   acetyl-CoA_C23H38N7O17P3S + acyl-carrier protein_HSR <=> acyl-[acp]_C3H4OSR2 + coenzyme A_C21H36N7O16P3S  (cytosol)
   Genes: FAS1

5. Grouped fatty acid synthesis, cytosolic
   acyl-[acp]_C3H4OSR2 + 11 NADPH_C21H30N7O17P3 + 6 malonyl-[acp]_C3H3O3SR => 11 NADP(+)_C21H28N7O17P3 + tetradecenoyl-[acp] + 6 CO2_CO2 + 6 acyl-carrier protein_HSR  (cytosol)
   Genes: ((ACB1 and ACC1) and FAS1) and FAS2

6. Acetyl-CoA carboxylase, EC 6.4.1.2
   acetyl-CoA_C23H38N7O17P3S + ATP_C10H16N5O13P3 + CO2_CO2 <=> phosphate_H3O4P + malonyl-CoA_C24H38N7O19P3S + ADP_C10H15N5O10P2  (cytosol)
   Genes: ACC1

7. Grouped fatty acid synthesis, cytosolic
   acyl-[acp]_C3H4OSR2 + 8 NADPH_C21H30N7O17P3 + 4 malonyl-[acp]_C3H3O3SR => decanoyl-[acp]_C10H19OSR + 8 NADP(+)_C21H28N7O17P3 + 4 CO2_CO2 + 4 acyl-carrier protein_HSR  (cytosol)
   Genes: ((ACB1 and ACC1) and FAS1) and FAS2

8. Grouped fatty acid synthesis, cytosolic
   acyl-[acp]_C3H4OSR2 + 10 NADPH_C21H30N7O17P3 + 5 malonyl-[acp]_C3H3O3SR => 10 NADP(+)_C21H28N7O17P3 + 5 CO2_CO2 + dodecanoyl-[acp]_C12H23OSR + 5 acyl-carrier protein_HSR  (cytosol)
   Genes: ((ACB1 and ACC1) and FAS1) and FAS2

9. Grouped fatty acid synthesis, cytosolic
   acyl-[acp]_C3H4OSR2 + 16 NADPH_C21H30N7O17P3 + 8 malonyl-[acp]_C3H3O3SR => 16 NADP(+)_C21H28N7O17P3 + stearoyl-[acp]_C18H35OSR + 8 CO2_CO2 + 8 acyl-carrier protein_HSR  (cytosol)
   Genes: ((ACB1 and ACC1) and FAS1) and FAS2

10. Grouped fatty acid synthesis, cytosolic
   acyl-[acp]_C3H4OSR2 + 15 NADPH_C21H30N7O17P3 + 8 malonyl-[acp]_C3H3O3SR => 15 NADP(+)_C21H28N7O17P3 + oleoyl-[acp]_C18H33OSR + 8 CO2_CO2 + 8 acyl-carrier protein_HSR  (cytosol)
   Genes: ((ACB1 and ACC1) and FAS1) and FAS2

11. Grouped fatty acid synthesis, cytosolic
   acyl-[acp]_C3H4OSR2 + 14 NADPH_C21H30N7O17P3 + 7 malonyl-[acp]_C3H3O3SR => hexadecanoyl-[acp]_C16H31OSR + 14 NADP(+)_C21H28N7O17P3 + 7 CO2_CO2 + 7 acyl-carrier protein_HSR  (cytosol)
   Genes: ((ACB1 and ACC1) and FAS1) and FAS2

12. Grouped fatty acid synthesis, cytosolic
   acyl-[acp]_C3H4OSR2 + 13 NADPH_C21H30N7O17P3 + 7 malonyl-[acp]_C3H3O3SR => 13 NADP(+)_C21H28N7O17P3 + palmitoyl-[acp]_C16H31OSR + 7 CO2_CO2 + 7 acyl-carrier protein_HSR  (cytosol)
   Genes: ((ACB1 and ACC1) and FAS1) and FAS2

13. Grouped fatty acid synthesis, cytosolic
   acyl-[acp]_C3H4OSR2 + 14 NADPH_C21H30N7O17P3 + 8 malonyl-[acp]_C3H3O3SR => 14 NADP(+)_C21H28N7O17P3 + alpha-linolenoyl-[acp]_C18H29OSR + 8 CO2_CO2 + 8 acyl-carrier protein_HSR  (cytosol)
   Genes: ((ACB1 and ACC1) and FAS1) and FAS2

14. Enoyl-[acyl-carrier-protein] reductase [NADH], EC 1.3.1.9
   acyl-[acp]_C3H4OSR2 + NAD(+)_C21H27N7O14P2 <=> NADH_C21H29N7O14P2 + trans-2,3-Dehydroacyl-[acp]_C3H2OSR2  (cytosol)
   Genes: FAS1

Genes: ACB1, ACC1, FAS1, FAS2